Biosynthesis of secondary metabolites - Microbulbifer sp. A4B17 (part 2 of 3)
KEGG pathway mii01110
Organism: Microbulbifer sp. A4B17 (Prokaryotes > Bacteria > other Gammaproteobacteria > Microbulbifer)
Derived from the reference map by orthology, which does not show that the pathway is active here.

[Lysine biosynthesis, DAP aminotransferase pathway, aspartate => lysine (module M00527, partly present)]
Step 3: L-Aspartate 4-semialdehyde <=> (2S,4S)-4-Hydroxy-2,3,4,5-tetrahydrodipicolinate. L-Aspartate 4-semialdehyde + Pyruvate <=> (2S,4S)-4-Hydroxy-2,3,4,5-tetrahydrodipicolinate + H2O (R10147, EC 4.3.3.7). Catalysed by 4-hydroxy-tetrahydrodipicolinate synthase: BTJ40_03945.
Step 4: (2S,4S)-4-Hydroxy-2,3,4,5-tetrahydrodipicolinate <=> 2,3,4,5-Tetrahydrodipicolinate. 2,3,4,5-Tetrahydrodipicolinate + NAD+ + H2O <=> (2S,4S)-4-Hydroxy-2,3,4,5-tetrahydrodipicolinate + NADH + H+ (R04198, EC 1.17.1.8). Catalysed by 4-hydroxy-tetrahydrodipicolinate reductase: BTJ40_18415. Alternatively: 2,3,4,5-Tetrahydrodipicolinate + NADP+ + H2O <=> (2S,4S)-4-Hydroxy-2,3,4,5-tetrahydrodipicolinate + NADPH + H+ (R04199, EC 1.17.1.8). Catalysed by 4-hydroxy-tetrahydrodipicolinate reductase: BTJ40_18415.
Step 5: 2,3,4,5-Tetrahydrodipicolinate <=> LL-2,6-Diaminoheptanedioate. Reaction R07613. No gene is listed for this step.
Step 6: LL-2,6-Diaminoheptanedioate <=> meso-2,6-Diaminoheptanedioate (R02735, EC 5.1.1.7). Catalysed by diaminopimelate epimerase: BTJ40_01090.
Step 7: meso-2,6-Diaminoheptanedioate <=> L-Lysine. meso-2,6-Diaminoheptanedioate <=> L-Lysine + CO2 (R00451, EC 4.1.1.20). Catalysed by diaminopimelate decarboxylase: lysA (BTJ40_01095), BTJ40_09480.

[Petrobactin biosynthesis, spermidine => petrobactin (module M01060, partly present)]
Step 1: 3-Dehydroshikimate <=> 3,4-Dihydroxybenzoate. 3-Dehydroshikimate <=> 3,4-Dihydroxybenzoate + H2O (R01627, EC 4.2.1.118). Catalysed by 3-dehydroshikimate dehydratase: BTJ40_19060.
Step 2: 3,4-Dihydroxybenzoate => (3,4-Dihydroxybenzoyl)adenylate. ATP + 3,4-Dihydroxybenzoate <=> Diphosphate + (3,4-Dihydroxybenzoyl)adenylate (R12576, EC 6.2.1.62). Catalysed by 3,4-dihydroxybenzoate---[aryl-carrier protein] ligase: BTJ40_19050.
Step 3: (3,4-Dihydroxybenzoyl)adenylate => 3,4-Dihydroxybenzoyl-[aryl-carrier protein]. (3,4-Dihydroxybenzoyl)adenylate + Aryl-carrier protein <=> AMP + 3,4-Dihydroxybenzoyl-[aryl-carrier protein] (R12577, EC 6.2.1.62). Catalysed by 3,4-dihydroxybenzoate---[aryl-carrier protein] ligase: BTJ40_19050.
Step 4: New starting compound: Spermidine + Citrate => N-Citryl-spermidine. Spermidine + Citrate + ATP <=> N-Citryl-spermidine + AMP + Diphosphate (R12596, EC 6.3.2.-). Catalysed by spermidine-citrate ligase: BTJ40_19040.
Step 5: N-Citryl-spermidine => N8,N'8-Citryl-bis(spermidine). N-Citryl-spermidine + Spermidine + ATP <=> N8,N'8-Citryl-bis(spermidine) + AMP + Diphosphate (R12598, EC 6.3.2.-). Catalysed by 3,4-dihydroxybenzoyl-citryl-spermidine/N-citryl-spermidine--spermidine ligase: BTJ40_19045.
Step 6: N8,N'8-Citryl-bis(spermidine) => N1-(3,4-Dihydroxybenzoyl)-N8,N'8-citryl-bis(spermidine). N8,N'8-Citryl-bis(spermidine) + 3,4-Dihydroxybenzoyl-[aryl-carrier protein] <=> N1-(3,4-Dihydroxybenzoyl)-N8,N'8-citryl-bis(spermidine) + Aryl-carrier protein (R12600). Catalysed by petrobactin synthase: BTJ40_19055.
Step 7: From the product of step 4: N-Citryl-spermidine + 3,4-Dihydroxybenzoyl-[aryl-carrier protein] => N1-(3,4-Dihydroxybenzoyl)-N8-citryl spermidine. N-Citryl-spermidine + 3,4-Dihydroxybenzoyl-[aryl-carrier protein] <=> N1-(3,4-Dihydroxybenzoyl)-N8-citryl spermidine + Aryl-carrier protein (R12597). Catalysed by petrobactin synthase: BTJ40_19055.
Step 8: N1-(3,4-Dihydroxybenzoyl)-N8-citryl spermidine => N1-(3,4-Dihydroxybenzoyl)-N8,N'8-citryl-bis(spermidine). N1-(3,4-Dihydroxybenzoyl)-N8-citryl spermidine + Spermidine + ATP <=> N1-(3,4-Dihydroxybenzoyl)-N8,N'8-citryl-bis(spermidine) + AMP + Diphosphate (R12599, EC 6.3.2.-). Catalysed by 3,4-dihydroxybenzoyl-citryl-spermidine/N-citryl-spermidine--spermidine ligase: BTJ40_19045.
Step 9: N1-(3,4-Dihydroxybenzoyl)-N8,N'8-citryl-bis(spermidine) => Petrobactin. N1-(3,4-Dihydroxybenzoyl)-N8,N'8-citryl-bis(spermidine) + 3,4-Dihydroxybenzoyl-[aryl-carrier protein] <=> Petrobactin + Aryl-carrier protein (R12601). Catalysed by petrobactin synthase: BTJ40_19055.

[Threonine biosynthesis, aspartate => homoserine => threonine (module M00018, partly present)]
Step 1: L-Aspartate <=> 4-Phospho-L-aspartate. Reaction R00480 (BTJ40_11685, BTJ40_16285), as in step 1 of module M00527.
Step 2: 4-Phospho-L-aspartate <=> L-Aspartate 4-semialdehyde. Reaction R02291 (asd, BTJ40_07125), as in step 2 of module M00527.
Step 3: L-Aspartate 4-semialdehyde <=> L-Homoserine. L-Homoserine + NAD+ <=> L-Aspartate 4-semialdehyde + NADH + H+ (R01773, EC 1.1.1.3). Catalysed by homoserine dehydrogenase: BTJ40_15760. Alternatively: L-Homoserine + NADP+ <=> L-Aspartate 4-semialdehyde + NADPH + H+ (R01775, EC 1.1.1.3). Catalysed by homoserine dehydrogenase: BTJ40_15760.
Step 4: L-Homoserine <=> O-Phospho-L-homoserine. Reaction R01771. No gene is listed for this step.
Step 5: O-Phospho-L-homoserine <=> L-Threonine. O-Phospho-L-homoserine + H2O <=> L-Threonine + Orthophosphate (R01466, EC 4.2.3.1). Catalysed by threonine synthase: BTJ40_15755.

[Ornithine-ammonia cycle (module M00978, partly present)]
Step 1: Ammonia <=> L-Glutamine. ATP + L-Glutamate + Ammonia <=> ADP + Orthophosphate + L-Glutamine (R00253, EC 6.3.1.2). Catalysed by glutamine synthetase: BTJ40_13260, BTJ40_15120, BTJ40_17820, glnA (BTJ40_20880).
Step 2: L-Glutamine <=> Carbamoyl phosphate. 2 ATP + L-Glutamine + HCO3- + H2O <=> 2 ADP + Orthophosphate + L-Glutamate + Carbamoyl phosphate (R00575, EC 6.3.5.5). Catalysed by carbamoyl-phosphate synthase large subunit: carB (BTJ40_18395); carbamoyl-phosphate synthase small subunit: BTJ40_18400.
Step 3: Carbamoyl phosphate <=> L-Citrulline. Carbamoyl phosphate + L-Ornithine <=> Orthophosphate + L-Citrulline (R01398, EC 2.1.3.3). Catalysed by ornithine carbamoyltransferase: argF (BTJ40_16525).
Step 4: L-Citrulline <=> N-(L-Arginino)succinate. ATP + L-Citrulline + L-Aspartate <=> AMP + Diphosphate + N-(L-Arginino)succinate (R01954, EC 6.3.4.5). Catalysed by argininosuccinate synthase: BTJ40_05430.
Step 5: N-(L-Arginino)succinate <=> L-Arginine. N-(L-Arginino)succinate <=> Fumarate + L-Arginine (R01086, EC 4.3.2.1). Catalysed by argininosuccinate lyase: argH (BTJ40_01110).
Step 6: L-Arginine <=> CO2 + Ammonia. Reaction R13308. No gene is listed for this step.

[C10-C20 isoprenoid biosynthesis, bacteria (module M00364, partly present)]
Step 1: Dimethylallyl diphosphate + Isopentenyl diphosphate <=> Geranyl diphosphate. Dimethylallyl diphosphate + Isopentenyl diphosphate <=> Diphosphate + Geranyl diphosphate (R01658, EC 2.5.1.1). Catalysed by farnesyl diphosphate synthase: BTJ40_18990.
Step 2: Geranyl diphosphate + Isopentenyl diphosphate <=> trans,trans-Farnesyl diphosphate. Geranyl diphosphate + Isopentenyl diphosphate <=> Diphosphate + trans,trans-Farnesyl diphosphate (R02003, EC 2.5.1.10). Catalysed by farnesyl diphosphate synthase: BTJ40_18990.
Step 3: trans,trans-Farnesyl diphosphate + Isopentenyl diphosphate <=> Geranylgeranyl diphosphate. Reaction R02061. No gene is listed for this step.

[Tyrosine biosynthesis, chorismate => arogenate => tyrosine (module M00040, partly present)]
Step 1: Chorismate <=> Prephenate (R01715, EC 5.4.99.5). Catalysed by chorismate mutase / prephenate dehydratase: BTJ40_15005.
Step 2: Prephenate <=> L-Arogenate. Reaction R01731. No gene is listed for this step.
Step 3: L-Arogenate <=> L-Tyrosine. L-Arogenate + NAD+ <=> L-Tyrosine + CO2 + NADH + H+ (R00732, EC 1.3.1.43). Catalysed by cyclohexadieny/prephenate dehydrogenase / 3-phosphoshikimate 1-carboxyvinyltransferase: BTJ40_15000.

[Further reactions]
  3-Oxo-OPC8-CoA <=> OPC6-CoA. OPC6-CoA + Acetyl-CoA <=> CoA + 3-Oxo-OPC8-CoA (R07891, EC 2.3.1.16). Catalysed by acetyl-CoA acyltransferase: BTJ40_08425.
  3-Oxo-OPC6-CoA <=> OPC4-CoA. OPC4-CoA + Acetyl-CoA <=> CoA + 3-Oxo-OPC6-CoA (R07895, EC 2.3.1.16). Catalysed by acetyl-CoA acyltransferase: BTJ40_08425.
  3-Oxo-OPC4-CoA <=> (+)-7-Isojasmonic acid CoA. (+)-7-Isojasmonic acid CoA + Acetyl-CoA <=> CoA + 3-Oxo-OPC4-CoA (R07899, EC 2.3.1.16). Catalysed by acetyl-CoA acyltransferase: BTJ40_08425.
  Acetyl-CoA <=> Acetoacetyl-CoA. 2 Acetyl-CoA <=> CoA + Acetoacetyl-CoA (R00238, EC 2.3.1.16, 2.3.1.9). Catalysed by acetyl-CoA C-acetyltransferase: BTJ40_10630, BTJ40_16985, BTJ40_20315; acetyl-CoA acyltransferase: BTJ40_08425.
  trans-Anhydromevalonate 5-phosphate <=> Isopentenyl phosphate. trans-Anhydromevalonate 5-phosphate <=> Isopentenyl phosphate + CO2 (R12895, EC 4.1.1.126). Catalysed by flavin prenyltransferase: BTJ40_17735.
  Chorismate <=> Isochorismate (R01717, EC 5.4.4.2). Catalysed by salicylate biosynthesis isochorismate synthase: BTJ40_11100.
  1,4-Dihydroxy-2-naphthoyl-CoA <=> 1,4-Dihydroxy-2-naphthoate. 1,4-Dihydroxy-2-naphthoyl-CoA + H2O <=> 1,4-Dihydroxy-2-naphthoate + CoA (R07262, EC 3.1.2.28). Catalysed by 1,4-dihydroxy-2-naphthoyl-CoA hydrolase: BTJ40_19595.
  2-Phosphoglycolate <=> Glycolate. 2-Phosphoglycolate + H2O <=> Glycolate + Orthophosphate (R01334, EC 3.1.3.18). Catalysed by phosphoglycolate phosphatase: BTJ40_13385.
  Hydrogen peroxide <=> Oxygen. 2 Hydrogen peroxide <=> Oxygen + 2 H2O (R00009, EC 1.11.1.6). Catalysed by catalase: BTJ40_00135, BTJ40_01740.
  Glycine <=> L-Serine. 5,10-Methylenetetrahydrofolate + Glycine + H2O <=> Tetrahydrofolate + L-Serine (R00945, EC 2.1.2.1). Catalysed by glycine hydroxymethyltransferase: glyA (BTJ40_19145).
  Hydroxypyruvate <=> D-Glycerate. D-Glycerate + NAD+ <=> Hydroxypyruvate + NADH + H+ (R01388, EC 1.1.1.29). Catalysed by glycerate dehydrogenase: BTJ40_03495.
  D-Glycerate <=> 3-Phospho-D-glycerate. ATP + D-Glycerate <=> ADP + 3-Phospho-D-glycerate (R01514, EC 2.7.1.31). Catalysed by D-glycerate 3-kinase: BTJ40_03275.
  Glycine <=> Ammonia. Glycine + Tetrahydrofolate + NAD+ <=> 5,10-Methylenetetrahydrofolate + Ammonia + CO2 + NADH + H+ (R01221, EC 1.4.1.27). Catalysed by glycine cleavage system P protein (glycine dehydrogenase): gcvP (BTJ40_04435); dihydrolipoyl dehydrogenase: lpdA (BTJ40_16710); glycine cleavage system T protein (aminomethyltransferase): gcvT (BTJ40_20225); glycine cleavage system H protein: gcvH (BTJ40_20220).
  Demethylmenaquinol <=> Menaquinol. Demethylmenaquinol + S-Adenosyl-L-methionine <=> Menaquinol + S-Adenosyl-L-homocysteine (R09736, EC 2.1.1.163). Catalysed by demethylmenaquinone methyltransferase / 2-methoxy-6-polyprenyl-1,4-benzoquinol methylase: BTJ40_21420.
  D-Fructose 6-phosphate <=> D-Mannose 6-phosphate. D-Mannose 6-phosphate <=> D-Fructose 6-phosphate (R00772, EC 5.3.1.8). Catalysed by mannose-1-phosphate guanylyltransferase / mannose-6-phosphate isomerase: BTJ40_02865.
  D-Mannose 6-phosphate <=> D-Mannose 1-phosphate (R01818, EC 5.4.2.8). Catalysed by phosphomannomutase: BTJ40_02900; phosphomannomutase / phosphoglucomutase: BTJ40_21625.
  D-Mannose 1-phosphate <=> GDP-mannose. GTP + D-Mannose 1-phosphate <=> Diphosphate + GDP-mannose (R00885, EC 2.7.7.13). Catalysed by mannose-1-phosphate guanylyltransferase / mannose-6-phosphate isomerase: BTJ40_02865.
  Anthraniloyl-CoA <=> 2-Methylquinolin-4-ol. Anthraniloyl-CoA + 2 Malonyl-CoA <=> 2-Methylquinolin-4-ol + 3 CO2 + 3 CoA (R12049, EC 2.3.1.-). Catalysed by acyl carrier protein: BTJ40_00390, BTJ40_00395, BTJ40_13350.
  Indoleglycerol phosphate <=> Indole. Indoleglycerol phosphate <=> Indole + D-Glyceraldehyde 3-phosphate (R02340, EC 4.2.1.20). Catalysed by tryptophan synthase alpha chain: BTJ40_07150; tryptophan synthase beta chain: trpB.
  L-Methionine <=> S-Adenosyl-L-methionine. Orthophosphate + Diphosphate + S-Adenosyl-L-methionine <=> ATP + L-Methionine + H2O (R00177, EC 2.5.1.6). Catalysed by S-adenosylmethionine synthetase: BTJ40_04470, BTJ40_21345.
  Prephenate <=> Phenylpyruvate. Prephenate <=> Phenylpyruvate + H2O + CO2 (R01373, EC 4.2.1.51). Catalysed by chorismate mutase / prephenate dehydratase: BTJ40_15005.
  Phenylpyruvate <=> L-Phenylalanine. L-Phenylalanine + 2-Oxoglutarate <=> Phenylpyruvate + L-Glutamate (R00694, EC 2.6.1.1, 2.6.1.9). Catalysed by aspartate aminotransferase: BTJ40_08830; histidinol-phosphate aminotransferase: BTJ40_18955.
  L-Arogenate <=> L-Phenylalanine. L-Arogenate <=> L-Phenylalanine + H2O + CO2 (R00691, EC 4.2.1.51). Catalysed by chorismate mutase / prephenate dehydratase: BTJ40_15005.
  2-Amino-4,5-dihydroxy-6-oxo-7-(phosphooxy)heptanoate <=> 3-Amino-4-hydroxybenzoate. 2-Amino-4,5-dihydroxy-6-oxo-7-(phosphooxy)heptanoate <=> 3-Amino-4-hydroxybenzoate + Orthophosphate + 2 H2O (R10469, EC 4.1.99.20). Catalysed by 3-amino-4-hydroxybenzoic acid synthase: BTJ40_01850.
  L-Glutamate + L-Cysteine => gamma-L-Glutamyl-L-cysteine. ATP + L-Glutamate + L-Cysteine <=> ADP + Orthophosphate + gamma-L-Glutamyl-L-cysteine (R00894, EC 6.3.2.2). Catalysed by glutamate---cysteine ligase: BTJ40_21480.
  L-Histidine => Hercynine. L-Histidine + 3 S-Adenosyl-L-methionine + H+ <=> Hercynine + 3 S-Adenosyl-L-homocysteine (R01169, EC 2.1.1.44). Catalysed by L-histidine Nalpha-methyltransferase: egtD (BTJ40_10185).
  trans,trans-Farnesyl diphosphate <=> di-trans,poly-cis-Undecaprenyl diphosphate. trans,trans-Farnesyl diphosphate + 8 Isopentenyl diphosphate <=> di-trans,poly-cis-Undecaprenyl diphosphate + 8 Diphosphate (R06447, EC 2.5.1.31). Catalysed by undecaprenyl diphosphate synthase: uppS (BTJ40_15875).
  trans,trans-Farnesyl diphosphate <=> all-trans-Octaprenyl diphosphate. trans,trans-Farnesyl diphosphate + 5 Isopentenyl diphosphate <=> all-trans-Octaprenyl diphosphate + 5 Diphosphate (R09248, EC 2.5.1.90). Catalysed by octaprenyl-diphosphate synthase: BTJ40_02910.
  Acyl-carrier protein + Malonyl-CoA <=> Malonyl-[acyl-carrier protein]. Malonyl-CoA + Acyl-carrier protein <=> CoA + Malonyl-[acyl-carrier protein] (R01626, EC 2.3.1.39). Catalysed by [acyl-carrier-protein] S-malonyltransferase: fabD (BTJ40_13360).
  Acetyl-CoA <=> Malonyl-CoA. ATP + Acetyl-CoA + HCO3- <=> ADP + Orthophosphate + Malonyl-CoA (R00742, EC 6.4.1.2). Catalysed by acetyl-CoA carboxylase, biotin carboxylase subunit: accC (BTJ40_02405); acetyl-CoA carboxylase carboxyl transferase subunit alpha: BTJ40_06355; acetyl-CoA carboxylase carboxyl transferase subunit beta: BTJ40_07155; acetyl-CoA carboxylase biotin carboxyl carrier protein: BTJ40_02410.
  Acetaldehyde <=> Acetate. Acetaldehyde + NAD+ + H2O <=> Acetate + NADH + H+ (R00710, EC 1.2.1.3). Catalysed by aldehyde dehydrogenase (NAD+): BTJ40_05500, BTJ40_07440, BTJ40_18610.
  Acetate <=> Acetyl-CoA. ATP + Acetate + CoA <=> AMP + Diphosphate + Acetyl-CoA (R00235, EC 6.2.1.1). Catalysed by acetyl-CoA synthetase: acs (BTJ40_01720).
  Propanoyl-CoA + Acetyl-CoA <=> 2-Methylacetoacetyl-CoA. Propanoyl-CoA + Acetyl-CoA <=> CoA + 2-Methylacetoacetyl-CoA (R00927, EC 2.3.1.16). Catalysed by acetyl-CoA acyltransferase: BTJ40_08425.
  cis-beta-D-Glucosyl-2-hydroxycinnamate <=> cis-2-Hydroxycinnamate. cis-beta-D-Glucosyl-2-hydroxycinnamate + H2O <=> cis-2-Hydroxycinnamate + D-Glucose (R04998, EC 3.2.1.21). Catalysed by beta-glucosidase: BTJ40_06380.
  Malonyl-CoA <=> Dodecanoyl-[acyl-carrier protein]. Malonyl-CoA + Acetyl-CoA <=> Dodecanoyl-[acyl-carrier protein] (R11671). Catalysed by 3-oxoacyl-[acyl-carrier protein] reductase: BTJ40_00460, BTJ40_05535, BTJ40_11790, fabG (BTJ40_13355); [acyl-carrier-protein] S-malonyltransferase: fabD.
  4-Hydroxybenzoyl-CoA <=> 4-Hydroxybenzoate. 4-Hydroxybenzoyl-CoA + H2O <=> 4-Hydroxybenzoate + CoA (R01301, EC 3.1.2.23). Catalysed by 4-hydroxybenzoyl-CoA thioesterase: ybgC (BTJ40_03680), BTJ40_10620.
  L-Aspartate <=> Oxaloacetate. L-Aspartate + 2-Oxoglutarate <=> Oxaloacetate + L-Glutamate (R00355, EC 2.6.1.1). Catalysed by aspartate aminotransferase: BTJ40_08830.
  Oxaloacetate <=> Phosphoenolpyruvate. ATP + Oxaloacetate <=> ADP + Phosphoenolpyruvate + CO2 (R00341, EC 4.1.1.49). Catalysed by phosphoenolpyruvate carboxykinase (ATP): BTJ40_20830.
  Pyruvate <=> Phosphoenolpyruvate. ATP + Pyruvate + H2O <=> AMP + Phosphoenolpyruvate + Orthophosphate (R00199, EC 2.7.9.2). Catalysed by pyruvate, water dikinase: BTJ40_13220.
  Pyruvate <=> Phosphoenolpyruvate. ATP + Pyruvate <=> ADP + Phosphoenolpyruvate (R00200, EC 2.7.1.40). Catalysed by pyruvate kinase: pyk (BTJ40_17385), pyk (BTJ40_21100).
  Pyruvate <=> Acetyl-CoA. Pyruvate + CoA + NAD+ <=> Acetyl-CoA + CO2 + NADH + H+ (R00209, EC 1.2.1.104). Catalysed by pyruvate dehydrogenase E1 component: aceE (BTJ40_03800); dihydrolipoyl dehydrogenase: lpdA; pyruvate dehydrogenase E2 component (dihydrolipoyllysine-residue acetyltransferase): aceF (BTJ40_03805).
  4-Coumarate <=> 4-Hydroxystyrene. 4-Coumarate <=> 4-Hydroxystyrene + CO2 (R02952, EC 4.1.1.102). Catalysed by flavin prenyltransferase: BTJ40_17735.
  Sinapyl alcohol <=> Syringyl lignin (R03919, EC 1.11.1.21). Catalysed by catalase-peroxidase: katG (BTJ40_18830).
  L-Tyrosine <=> 3-(4-Hydroxyphenyl)pyruvate. L-Tyrosine + 2-Oxoglutarate <=> 3-(4-Hydroxyphenyl)pyruvate + L-Glutamate (R00734, EC 2.6.1.1, 2.6.1.9). Catalysed by aspartate aminotransferase: BTJ40_08830; histidinol-phosphate aminotransferase: BTJ40_18955.
  Coniferyl alcohol <=> Guaiacyl lignin (R02596, EC 1.11.1.21). Catalysed by catalase-peroxidase: katG.
  4-Coumaryl alcohol <=> p-Hydroxyphenyl lignin (R04007, EC 1.11.1.21). Catalysed by catalase-peroxidase: katG.
  Dimethylallyl diphosphate <=> tRNA containing 6-isopentenyladenosine. Dimethylallyl diphosphate + tRNA adenine <=> Diphosphate + tRNA containing 6-isopentenyladenosine (R01122, EC 2.5.1.75). Catalysed by tRNA dimethylallyltransferase: BTJ40_01410.
  Dimethylallyl diphosphate <=> 1-Hydroxy-2-methyl-2-butenyl 4-diphosphate. Dimethylallyl diphosphate + 2 Oxidized ferredoxin + H2O <=> 1-Hydroxy-2-methyl-2-butenyl 4-diphosphate + 2 Reduced ferredoxin + 2 H+ (R08210, EC 1.17.7.4). Catalysed by 4-hydroxy-3-methylbut-2-en-1-yl diphosphate reductase: BTJ40_02980.
  Menaquinone <=> Menaquinol. Menaquinone + H+ + NADH <=> Menaquinol + NAD+ (R02964, EC 1.6.5.2). Catalysed by NAD(P)H dehydrogenase (quinone): BTJ40_07220, BTJ40_10045.
  2,3-Dihydroxybenzoate <=> Enterochelin. 6 ATP + 3 2,3-Dihydroxybenzoate + 3 L-Serine <=> Enterochelin + 6 AMP + 6 Diphosphate (R07644, EC 6.3.2.14). Catalysed by enterobactin synthetase component D / holo-[acyl-carrier protein] synthase: BTJ40_08055.
  Isochorismate <=> Salicylate. Isochorismate <=> Salicylate + Pyruvate (R06602, EC 4.2.99.21). Catalysed by isochorismate pyruvate lyase: BTJ40_11095.
  Phylloquinol <=> Phylloquinone. Phylloquinone + NADH + H+ <=> Phylloquinol + NAD+ (R03816, EC 1.6.5.2). Catalysed by NAD(P)H dehydrogenase (quinone): BTJ40_07220, BTJ40_10045.
  L-Valine <=> 3-Methyl-2-oxobutanoic acid. L-Valine + Pyruvate <=> 3-Methyl-2-oxobutanoic acid + L-Alanine (R01215, EC 2.6.1.66). Catalysed by alanine-synthesizing transaminase: BTJ40_07830.
  L-Valine <=> 3-Methyl-2-oxobutanoic acid. L-Valine + H2O + NAD+ <=> 3-Methyl-2-oxobutanoic acid + Ammonia + NADH + H+ (R01434, EC 1.4.1.9). Catalysed by leucine dehydrogenase: BTJ40_15170.
  L-Isoleucine <=> (S)-3-Methyl-2-oxopentanoic acid. L-Isoleucine + NAD+ + H2O <=> (S)-3-Methyl-2-oxopentanoic acid + Ammonia + NADH + H+ (R02196, EC 1.4.1.9). Catalysed by leucine dehydrogenase: BTJ40_15170.
  2-Oxoglutarate <=> Succinyl-CoA. 2-Oxoglutarate + CoA + NAD+ <=> Succinyl-CoA + CO2 + NADH + H+ (R08549, EC 1.2.1.105). Catalysed by 2-oxoglutarate dehydrogenase E1 component: BTJ40_16720; dihydrolipoyl dehydrogenase: lpdA; 2-oxoglutarate dehydrogenase E2 component (dihydrolipoamide succinyltransferase): BTJ40_16715.
  L-Glutamate <=> 2-Oxoglutarate. 2 L-Glutamate + NADP+ <=> L-Glutamine + 2-Oxoglutarate + NADPH + H+ (R00114, EC 1.4.1.13). Catalysed by glutamate synthase (NADPH) large chain: BTJ40_01345; glutamate synthase (NADPH) small chain: BTJ40_01350.
  L-Glutamate <=> L-Glutamyl 5-phosphate. ATP + L-Glutamate <=> ADP + L-Glutamyl 5-phosphate (R00239, EC 2.7.2.11). Catalysed by glutamate 5-kinase: BTJ40_02930.
  L-Glutamate <=> N-Acetyl-L-glutamate. Acetyl-CoA + L-Glutamate <=> CoA + N-Acetyl-L-glutamate (R00259, EC 2.3.1.1). Catalysed by glutamate N-acetyltransferase / amino-acid N-acetyltransferase: argJ (BTJ40_16865); amino-acid N-acetyltransferase: BTJ40_20065.
  N-Acetyl-L-glutamate <=> N-Acetyl-L-glutamate 5-phosphate. ATP + N-Acetyl-L-glutamate <=> ADP + N-Acetyl-L-glutamate 5-phosphate (R02649, EC 2.7.2.8). Catalysed by acetylglutamate kinase: argB (BTJ40_21630).
  Uroporphyrinogen I <=> Coproporphyrinogen I. Uroporphyrinogen I <=> Coproporphyrinogen I + 4 CO2 (R04972, EC 4.1.1.37). Catalysed by uroporphyrinogen decarboxylase: BTJ40_01355.
  Heme <=> Heme O. Heme + H2O + trans,trans-Farnesyl diphosphate <=> Heme O + Diphosphate (R07411, EC 2.5.1.141). Catalysed by heme o synthase: BTJ40_00250.
  Heme O <=> Heme A. Heme O + H2O + 2 Acceptor <=> Heme A + 2 Reduced acceptor (R07412, EC 1.17.99.9). Catalysed by heme a synthase: BTJ40_00245.
  Heme <=> Biliverdin-IX-delta. Heme + 3 Reduced acceptor + 3 Oxygen <=> Biliverdin-IX-delta + CO + Fe2+ + 3 Acceptor + 3 H2O (R11816, EC 1.14.99.58). Catalysed by heme oxygenase (biliverdin-IX-beta and delta-forming): BTJ40_08780.
  3-Phospho-D-glycerate <=> 3-Phospho-D-glyceroyl phosphate. ATP + 3-Phospho-D-glycerate <=> ADP + 3-Phospho-D-glyceroyl phosphate (R01512, EC 2.7.2.3). Catalysed by phosphoglycerate kinase: pgk (BTJ40_20550).
  3-Phospho-D-glycerate <=> 3-Phosphonooxypyruvate. 3-Phospho-D-glycerate + NAD+ <=> 3-Phosphonooxypyruvate + NADH + H+ (R01513, EC 1.1.1.95). Catalysed by D-3-phosphoglycerate dehydrogenase / 2-oxoglutarate reductase: BTJ40_20520.
  L-Serine <=> Pyruvate. L-Serine <=> Pyruvate + Ammonia (R00220, EC 4.3.1.17, 4.3.1.19). Catalysed by L-serine dehydratase: BTJ40_13110; threonine dehydratase: BTJ40_05505, ilvA (BTJ40_20280).
  L-Serine <=> O-Phospho-L-serine. O-Phospho-L-serine + H2O <=> L-Serine + Orthophosphate (R00582, EC 3.1.3.3). Catalysed by phosphoserine phosphatase: serB (BTJ40_01870).
  O-Phospho-L-serine <=> 3-Phosphonooxypyruvate. O-Phospho-L-serine + 2-Oxoglutarate <=> 3-Phosphonooxypyruvate + L-Glutamate (R04173, EC 2.6.1.52). Catalysed by phosphoserine aminotransferase: BTJ40_15010.
  L-Homocysteine <=> L-Methionine. 5-Methyltetrahydrofolate + L-Homocysteine <=> Tetrahydrofolate + L-Methionine (R00946, EC 2.1.1.13). Catalysed by 5-methyltetrahydrofolate--homocysteine methyltransferase: BTJ40_09785.
  2-(2'-Methylthio)ethylmalic acid <=> 3-(2'-Methylthio)ethylmalic acid (R08620, EC 4.2.1.170). Catalysed by 3-isopropylmalate/(R)-2-methylmalate dehydratase large subunit: leuC.
  2-Oxo-5-methylthiopentanoic acid <=> Homomethionine. 2-Oxo-5-methylthiopentanoic acid + L-Amino acid <=> Homomethionine + 2-Oxo acid (R08622, EC 2.6.1.-). Catalysed by branched-chain amino acid aminotransferase: BTJ40_03405, BTJ40_20025.
  L-Homocysteine <=> L-Methionine. 5-Methyltetrahydropteroyltri-L-glutamate + L-Homocysteine <=> Tetrahydropteroyltri-L-glutamate + L-Methionine (R04405, EC 2.1.1.14). Catalysed by 5-methyltetrahydropteroyltriglutamate--homocysteine methyltransferase: BTJ40_04390, BTJ40_16115.
  2-Phospho-D-glycerate <=> Phosphoenolpyruvate. 2-Phospho-D-glycerate <=> Phosphoenolpyruvate + H2O (R00658, EC 4.2.1.11). Catalysed by enolase 1/2/3: BTJ40_06420.
  2-Phospho-D-glycerate <=> 3-Phospho-D-glycerate (R01518, EC 5.4.2.12). Catalysed by 2,3-bisphosphoglycerate-independent phosphoglycerate mutase: BTJ40_21145.
  Ammonia <=> L-Glutamine. L-Glutamine + H2O <=> L-Glutamate + Ammonia (R00256, EC 6.3.5.5). Catalysed by carbamoyl-phosphate synthase large subunit: carB; carbamoyl-phosphate synthase small subunit: BTJ40_18400.
  L-Proline <=> (S)-1-Pyrroline-5-carboxylate. L-Proline + NAD+ <=> (S)-1-Pyrroline-5-carboxylate + NADH + H+ (R01248, EC 1.5.1.2). Catalysed by pyrroline-5-carboxylate reductase: BTJ40_01155.
  L-Proline <=> (S)-1-Pyrroline-5-carboxylate. L-Proline + NADP+ <=> (S)-1-Pyrroline-5-carboxylate + NADPH + H+ (R01251, EC 1.5.1.2). Catalysed by pyrroline-5-carboxylate reductase: BTJ40_01155.
  L-Proline <=> (S)-1-Pyrroline-5-carboxylate. L-Proline + Quinone <=> (S)-1-Pyrroline-5-carboxylate + Hydroquinone (R01253, EC 1.5.5.2). Catalysed by RHH-type transcriptional regulator, proline utilization regulon repressor / proline dehydrogenase / delta 1-pyrroline-5-carboxylate dehydrogenase: BTJ40_09410.
  ATP + Glycerol <=> ADP + sn-Glycerol 3-phosphate (R00847, EC 2.7.1.30). Catalysed by glycerol kinase: glpK (BTJ40_16315).
  Links D-Glyceraldehyde and D-Glycerate. D-Glyceraldehyde + NAD+ + H2O <=> D-Glycerate + NADH + H+ (R01752, EC 1.2.1.3). Catalysed by aldehyde dehydrogenase (NAD+): BTJ40_05500, BTJ40_07440, BTJ40_18610.
  Links Triacylglycerol and 1,2-Diacyl-sn-glycerol. Triacylglycerol + H2O <=> 1,2-Diacyl-sn-glycerol + Fatty acid (R02250, EC 3.1.1.3). Catalysed by triacylglycerol lipase: BTJ40_20470.
  CDP-diacylglycerol <=> Phosphatidylserine. CDP-diacylglycerol + L-Serine <=> CMP + Phosphatidylserine (R01800, EC 2.7.8.8). Catalysed by CDP-diacylglycerol---serine O-phosphatidyltransferase: pssA (BTJ40_03100).
  Phosphatidylserine <=> Phosphatidylethanolamine. Phosphatidylserine <=> Phosphatidylethanolamine + CO2 (R02055, EC 4.1.1.65). Catalysed by phosphatidylserine decarboxylase: psd (BTJ40_01365).
  Phosphatidate <=> CDP-diacylglycerol. CTP + Phosphatidate <=> Diphosphate + CDP-diacylglycerol (R01799, EC 2.7.7.41). Catalysed by phosphatidate cytidylyltransferase: BTJ40_15870.
